A KEGG organism pathway
Organism: Pseudomonas kielensis (Prokaryotes > Bacteria > other Gammaproteobacteria > Pseudomonas) (part 2 of 2)
Genes are placed on KEGG's reference pathway by orthology. The organism may not use every step.

Reaction sequence 14:
1. L-Glutamate => gamma-L-Glutamyl-L-cysteine. ATP + L-Glutamate + L-Cysteine <=> ADP + Orthophosphate + gamma-L-Glutamyl-L-cysteine (R00894, EC 6.3.2.2). Catalysed by glutamate---cysteine ligase: gshA (Q1W70_09000).
2. gamma-L-Glutamyl-L-cysteine => Glutathione. ATP + gamma-L-Glutamyl-L-cysteine + Glycine <=> ADP + Orthophosphate + Glutathione (R00497, EC 6.3.2.3). Catalysed by glutathione synthase: gshB (Q1W70_12010).

Reaction sequence 15 (genes listed for only part of it):
1. Uroporphyrinogen III => Precorrin 2. Reaction R03194 (cysG, cobA, Q1W70_11190), as in step 6 of reaction sequence 5.
2. Precorrin 2 => Sirohydrochlorin. Reaction R03947 (cysG), as in step 7 of reaction sequence 5.
3. Sirohydrochlorin => Cobalt-sirohydrochlorin. Reaction R05807. No gene is listed for this step.
4. Cobalt-sirohydrochlorin => Cobalt-factor III. Cobalt-sirohydrochlorin + S-Adenosyl-L-methionine <=> Cobalt-factor III + S-Adenosyl-L-homocysteine (R05808, EC 2.1.1.151). Catalysed by precorrin-2/cobalt-factor-2 C20-methyltransferase: Q1W70_07230.
5. Cobalt-factor III => Cobalt-precorrin 4. S-Adenosyl-L-methionine + Cobalt-factor III + Reduced acceptor <=> S-Adenosyl-L-homocysteine + Cobalt-precorrin 4 + Acceptor (R11580, EC 2.1.1.272). Catalysed by cobalt-precorrin 5A hydrolase / cobalt-factor III methyltransferase / precorrin-3B C17-methyltransferase: cobJ (Q1W70_07225).
6. Cobalt-precorrin 4 => Cobalt-precorrin 5A. Cobalt-precorrin 4 + S-Adenosyl-L-methionine <=> Cobalt-precorrin 5A + S-Adenosyl-L-homocysteine (R05810, EC 2.1.1.271). Catalysed by precorrin-4/cobalt-precorrin-4 C11-methyltransferase: cobM (Q1W70_26720).
7. Cobalt-precorrin 5A => Cobalt-precorrin 5B. Cobalt-precorrin 5A + H2O <=> Cobalt-precorrin 5B + Acetaldehyde (R07772, EC 3.7.1.12). Catalysed by cobalt-precorrin 5A hydrolase: Q1W70_26715; cobalt-precorrin 5A hydrolase / cobalt-factor III methyltransferase / precorrin-3B C17-methyltransferase: cobJ.
8. Cobalt-precorrin 5B => Cobalt-precorrin 6. Cobalt-precorrin 5B + S-Adenosyl-L-methionine <=> Cobalt-precorrin 6 + S-Adenosyl-L-homocysteine (R07773, EC 2.1.1.195). Catalysed by cobalt-precorrin-5B (C1)-methyltransferase: Q1W70_07250.
9. Cobalt-precorrin 6 => Cobalt-dihydro-precorrin 6. Cobalt-precorrin 6 + NADH + H+ <=> Cobalt-dihydro-precorrin 6 + NAD+ (R05812, EC 1.3.1.106). Catalysed by precorrin-6A/cobalt-precorrin-6A reductase: Q1W70_07255.
10. Cobalt-dihydro-precorrin 6 => Cobalt-precorrin 7. Cobalt-dihydro-precorrin 6 + S-Adenosyl-L-methionine <=> Cobalt-precorrin 7 + S-Adenosyl-L-homocysteine + CO2 (R07774, EC 2.1.1.196). Catalysed by precorrin-6B C5,15-methyltransferase / cobalt-precorrin-6B C5,C15-methyltransferase: cbiE (Q1W70_07245).
11. Cobalt-precorrin 7 => Cobalt-precorrin 8. Cobalt-precorrin 7 + S-Adenosyl-L-methionine <=> Cobalt-precorrin 8 + S-Adenosyl-L-homocysteine (R07775, EC 2.1.1.289). Catalysed by precorrin-6B C5,15-methyltransferase / cobalt-precorrin-6B C5,C15-methyltransferase: cbiE.
12. Cobalt-precorrin 8 <=> Cobyrinate (R05814, EC 5.4.99.60). Catalysed by precorrin-8X/cobalt-precorrin-8 methylmutase: Q1W70_07235.
13. Cobyrinate => Cob(II)yrinate a,c diamide. Cobyrinate + 2 L-Glutamine + 2 ATP + 2 H2O <=> Cob(II)yrinate a,c diamide + 2 L-Glutamate + 2 ADP + 2 Orthophosphate (R05815, EC 6.3.5.11). Catalysed by cobyrinic acid a,c-diamide synthase: Q1W70_17310.

Reaction sequence 16 (genes listed for only part of it):
1. Uroporphyrinogen III => Precorrin 2. Reaction R03194 (cysG, cobA, Q1W70_11190), as in step 6 of reaction sequence 5.
2. Precorrin 2 => Precorrin 3A. S-Adenosyl-L-methionine + Precorrin 2 <=> S-Adenosyl-L-homocysteine + Precorrin 3A + H+ (R03948, EC 2.1.1.130). Catalysed by precorrin-2/cobalt-factor-2 C20-methyltransferase: Q1W70_07230.
3. Precorrin 3A => Precorrin 3B. Precorrin 3A + Oxygen + NADH + H+ <=> Precorrin 3B + NAD+ + H2O (R05217, EC 1.14.13.83). Catalysed by precorrin-3B synthase: cobG (Q1W70_07240).
4. Precorrin 3B => Precorrin 4. S-Adenosyl-L-methionine + Precorrin 3B <=> S-Adenosyl-L-homocysteine + Precorrin 4 (R05180, EC 2.1.1.131). Catalysed by cobalt-precorrin 5A hydrolase / cobalt-factor III methyltransferase / precorrin-3B C17-methyltransferase: cobJ.
5. Precorrin 4 => Precorrin 5. S-Adenosyl-L-methionine + Precorrin 4 <=> S-Adenosyl-L-homocysteine + Precorrin 5 (R05181, EC 2.1.1.133). Catalysed by precorrin-4/cobalt-precorrin-4 C11-methyltransferase: cobM.
6. Precorrin 5 => Precorrin 6X. Precorrin 6X + Acetate + S-Adenosyl-L-homocysteine <=> Precorrin 5 + S-Adenosyl-L-methionine + H2O (R05219, EC 2.1.1.152). Catalysed by precorrin-6A synthase: cobF (Q1W70_00845).
7. Precorrin 6X => Precorrin 6Y. Precorrin 6Y + NADP+ <=> Precorrin 6X + NADPH + H+ (R05150, EC 1.3.1.54). Catalysed by precorrin-6A/cobalt-precorrin-6A reductase: Q1W70_07255.
8. Precorrin 6Y => Precorrin 8X. 2 S-Adenosyl-L-methionine + Precorrin 6Y <=> 2 S-Adenosyl-L-homocysteine + Precorrin 8X + CO2 (R05149, EC 2.1.1.132). Catalysed by precorrin-6B C5,15-methyltransferase / cobalt-precorrin-6B C5,C15-methyltransferase: cbiE.
9. Precorrin 8X <=> Hydrogenobyrinate (R05177, EC 5.4.99.61). Catalysed by precorrin-8X/cobalt-precorrin-8 methylmutase: Q1W70_07235.
10. Hydrogenobyrinate => Hydrogenobyrinate a,c diamide. Hydrogenobyrinate + 2 L-Glutamine + 2 ATP + 2 H2O <=> Hydrogenobyrinate a,c diamide + 2 Orthophosphate + 2 L-Glutamate + 2 ADP (R05224, EC 6.3.5.9). Catalysed by cobyrinic acid a,c-diamide synthase: Q1W70_17310.
11. Hydrogenobyrinate a,c diamide => Cob(II)yrinate a,c diamide. Reaction R05227. No gene is listed for this step.

Reaction sequence 17 (genes listed for only part of it):
1. Chorismate <=> 4-Hydroxybenzoate. 4-Hydroxybenzoate + Pyruvate <=> Chorismate (R01302, EC 4.1.3.40). Catalysed by chorismate lyase: Q1W70_10805.
2. 4-Hydroxybenzoate + all-trans-Polyprenyl diphosphate => 4-Hydroxy-3-polyprenylbenzoate. all-trans-Polyprenyl diphosphate + 4-Hydroxybenzoate <=> 4-Hydroxy-3-polyprenylbenzoate + Diphosphate (R05000, EC 2.5.1.39). Catalysed by 4-hydroxybenzoate polyprenyltransferase: ubiA (Q1W70_10800).
3. 4-Hydroxy-3-polyprenylbenzoate => 2-Polyprenylphenol. 2-Polyprenylphenol + CO2 <=> 4-Hydroxy-3-polyprenylbenzoate (R04985, EC 4.1.1.98). Catalysed by 4-hydroxy-3-polyprenylbenzoate decarboxylase: ubiD (Q1W70_11315); flavin prenyltransferase: ubiX (Q1W70_13570), Q1W70_25060.
4. 2-Polyprenylphenol => 2-Polyprenyl-6-hydroxyphenol. Reaction R08768. No gene is listed for this step.
5. 2-Polyprenyl-6-hydroxyphenol => 2-Polyprenyl-6-methoxyphenol. 2-Polyprenyl-6-hydroxyphenol + S-Adenosyl-L-methionine <=> 2-Polyprenyl-6-methoxyphenol + S-Adenosyl-L-homocysteine (R08769, EC 2.1.1.222). Catalysed by 2-polyprenyl-6-hydroxyphenyl methylase / 3-demethylubiquinone-9 3-methyltransferase: ubiG (Q1W70_17865).
6. 2-Polyprenyl-6-methoxyphenol => 2-Methoxy-6-all-trans-polyprenyl-1,4-benzoquinol. 2-Polyprenyl-6-methoxyphenol + Oxygen <=> 2-Methoxy-6-all-trans-polyprenyl-1,4-benzoquinol + H2O (R12658, EC 1.14.13.-). Catalysed by 2-octaprenyl-6-methoxyphenol hydroxylase: ubiH (Q1W70_11410).
7. 2-Methoxy-6-all-trans-polyprenyl-1,4-benzoquinol => 5-Methoxy-2-methyl-3-(all-trans-polyprenyl)benzene-1,4-diol. S-Adenosyl-L-methionine + 2-Methoxy-6-all-trans-polyprenyl-1,4-benzoquinol <=> S-Adenosyl-L-homocysteine + 5-Methoxy-2-methyl-3-(all-trans-polyprenyl)benzene-1,4-diol (R09737, EC 2.1.1.201). Catalysed by demethylmenaquinone methyltransferase / 2-methoxy-6-polyprenyl-1,4-benzoquinol methylase: ubiE (Q1W70_08405).
8. 5-Methoxy-2-methyl-3-(all-trans-polyprenyl)benzene-1,4-diol => 3-Demethylubiquinol. 5-Methoxy-2-methyl-3-(all-trans-polyprenyl)benzene-1,4-diol + Reduced acceptor + Oxygen <=> 3-Demethylubiquinol + Acceptor + H2O (R12067, EC 1.14.99.60). Catalysed by 3-demethoxyubiquinol 3-hydroxylase: coq7 (Q1W70_12965).
9. 3-Demethylubiquinol => Ubiquinol. S-Adenosyl-L-methionine + 3-Demethylubiquinol <=> S-Adenosyl-L-homocysteine + Ubiquinol (R12657, EC 2.1.1.64). Catalysed by 2-polyprenyl-6-hydroxyphenyl methylase / 3-demethylubiquinone-9 3-methyltransferase: ubiG.

Reaction sequence 18 (genes listed for only part of it):
1. Sulfur-carrier protein => Adenylyl-[sulfur-carrier protein]. Reaction R07459. No gene is listed for this step.
2. Adenylyl-[sulfur-carrier protein] => Thiocarboxy-[sulfur-carrier protein]. [Enzyme]-S-sulfanylcysteine + Adenylyl-[sulfur-carrier protein] + Reduced acceptor <=> AMP + Thiocarboxy-[sulfur-carrier protein] + [Enzyme]-cysteine + Acceptor (R07461, EC 2.8.1.4). Catalysed by tRNA uracil 4-sulfurtransferase: thiI (Q1W70_08610).
3. New starting compound: Glycine => Iminoglycine. Glycine + Oxygen <=> Iminoglycine + Hydrogen peroxide (R07463, EC 1.4.3.19). Catalysed by glycine oxidase: thiO (Q1W70_14160).
4. 1-Deoxy-D-xylulose 5-phosphate + Iminoglycine + Thiocarboxy-[sulfur-carrier protein] => 2-[(2R,5Z)-2-Carboxy-4-methylthiazol-5(2H)-ylidene]ethyl phosphate. 1-Deoxy-D-xylulose 5-phosphate + Iminoglycine + Thiocarboxy-[sulfur-carrier protein] <=> 2-[(2R,5Z)-2-Carboxy-4-methylthiazol-5(2H)-ylidene]ethyl phosphate + Sulfur-carrier protein + 2 H2O (R10247, EC 2.8.1.10). Catalysed by thiazole synthase: Q1W70_11905.
5. 2-[(2R,5Z)-2-Carboxy-4-methylthiazol-5(2H)-ylidene]ethyl phosphate => 2-(2-Carboxy-4-methylthiazol-5-yl)ethyl phosphate. Reaction R09977. No gene is listed for this step.
6. New starting compound: Aminoimidazole ribotide => 4-Amino-2-methyl-5-(phosphooxymethyl)pyrimidine. Aminoimidazole ribotide + S-Adenosyl-L-methionine <=> 4-Amino-2-methyl-5-(phosphooxymethyl)pyrimidine + 5'-Deoxyadenosine + L-Methionine + Formate + CO (R03472, EC 4.1.99.17). Catalysed by phosphomethylpyrimidine synthase: thiC (Q1W70_07865).
7. 4-Amino-2-methyl-5-(phosphooxymethyl)pyrimidine => 4-Amino-5-hydroxymethyl-2-methylpyrimidine diphosphate. ATP + 4-Amino-2-methyl-5-(phosphooxymethyl)pyrimidine <=> ADP + 4-Amino-5-hydroxymethyl-2-methylpyrimidine diphosphate (R04509, EC 2.7.4.7). Catalysed by hydroxymethylpyrimidine/phosphomethylpyrimidine kinase: Q1W70_13765.
8. 4-Amino-5-hydroxymethyl-2-methylpyrimidine diphosphate + 2-(2-Carboxy-4-methylthiazol-5-yl)ethyl phosphate => Thiamin monophosphate. 4-Amino-5-hydroxymethyl-2-methylpyrimidine diphosphate + 2-(2-Carboxy-4-methylthiazol-5-yl)ethyl phosphate <=> Thiamin monophosphate + Diphosphate + CO2 (R10712, EC 2.5.1.3). Catalysed by thiamine-phosphate pyrophosphorylase: thiE (Q1W70_13760).
9. Thiamin monophosphate => Thiamin diphosphate. ATP + Thiamin monophosphate <=> ADP + Thiamin diphosphate (R00617, EC 2.7.4.16). Catalysed by thiamine-monophosphate kinase: thiL (Q1W70_13450).

Reaction sequence 19:
1. L-Glutamine => Carbamoyl phosphate. 2 ATP + L-Glutamine + HCO3- + H2O <=> 2 ADP + Orthophosphate + L-Glutamate + Carbamoyl phosphate (R00575, EC 6.3.5.5). Catalysed by carbamoyl-phosphate synthase large subunit: carB (Q1W70_06375); carbamoyl-phosphate synthase small subunit: carA (Q1W70_06380).
2. Carbamoyl phosphate => N-Carbamoyl-L-aspartate. Carbamoyl phosphate + L-Aspartate <=> Orthophosphate + N-Carbamoyl-L-aspartate (R01397, EC 2.1.3.2). Catalysed by aspartate carbamoyltransferase catalytic subunit: Q1W70_11985.
3. N-Carbamoyl-L-aspartate => (S)-Dihydroorotate. (S)-Dihydroorotate + H2O <=> N-Carbamoyl-L-aspartate (R01993, EC 3.5.2.3). Catalysed by dihydroorotase: Q1W70_10525, Q1W70_11980, pyrC (Q1W70_15940).
4. (S)-Dihydroorotate => Orotate. (S)-Dihydroorotate + Quinone <=> Orotate + Hydroquinone (R01868, EC 1.3.5.2). Catalysed by dihydroorotate dehydrogenase: Q1W70_19140.
5. Orotate + 5-Phospho-alpha-D-ribose 1-diphosphate => Orotidine 5'-phosphate. Orotidine 5'-phosphate + Diphosphate <=> Orotate + 5-Phospho-alpha-D-ribose 1-diphosphate (R01870, EC 2.4.2.10). Catalysed by orotate phosphoribosyltransferase: pyrE (Q1W70_10915).
6. Orotidine 5'-phosphate => UMP. Orotidine 5'-phosphate <=> UMP + CO2 (R00965, EC 4.1.1.23). Catalysed by orotidine-5'-phosphate decarboxylase: pyrF (Q1W70_02425).

Reaction sequence 20 (genes listed for only part of it):
1. L-Tryptophan => L-Formylkynurenine. L-Tryptophan + Oxygen <=> L-Formylkynurenine (R00678, EC 1.13.11.11). Catalysed by tryptophan 2,3-dioxygenase: kynA (Q1W70_06745).
2. L-Formylkynurenine => L-Kynurenine. L-Formylkynurenine + H2O <=> Formate + L-Kynurenine (R01959, EC 3.5.1.9). Catalysed by arylformamidase: kynB (Q1W70_06750).
3. L-Kynurenine => 3-Hydroxy-L-kynurenine. Reaction R01960. No gene is listed for this step.
4. 3-Hydroxy-L-kynurenine => 3-Hydroxyanthranilate. 3-Hydroxy-L-kynurenine + H2O <=> 3-Hydroxyanthranilate + L-Alanine (R02668, EC 3.7.1.3). Catalysed by kynureninase: kynU (Q1W70_06595), kynU (Q1W70_06710).
5. 3-Hydroxyanthranilate => 2-Amino-3-carboxymuconate semialdehyde. 3-Hydroxyanthranilate + Oxygen <=> 2-Amino-3-carboxymuconate semialdehyde (R02665, EC 1.13.11.6). Catalysed by 3-hydroxyanthranilate 3,4-dioxygenase: Q1W70_06565.
6. 2-Amino-3-carboxymuconate semialdehyde => Quinolinate. Quinolinate + H2O <=> 2-Amino-3-carboxymuconate semialdehyde (R04293). Non-enzymatic.
7. Quinolinate => Nicotinate D-ribonucleotide. Reaction R03348. No gene is listed for this step.
8. Nicotinate D-ribonucleotide => Deamino-NAD+. ATP + Nicotinate D-ribonucleotide <=> Diphosphate + Deamino-NAD+ (R03005, EC 2.7.7.18). Catalysed by nicotinate-nucleotide adenylyltransferase: nadD (Q1W70_13625).
9. Deamino-NAD+ => NAD+. ATP + Deamino-NAD+ + Ammonia <=> AMP + Diphosphate + NAD+ (R00189, EC 6.3.1.5). Catalysed by NAD+ synthase: nadE (Q1W70_07520).

Reaction sequence 21 (genes listed for only part of it):
1. L-Aspartate => Iminoaspartate. L-Aspartate + Oxygen <=> Iminoaspartate + Hydrogen peroxide (R00481, EC 1.4.3.16). Catalysed by L-aspartate oxidase: nadB (Q1W70_17055).
2. Iminoaspartate => Quinolinate. Quinolinate + 2 H2O + Orthophosphate <=> Iminoaspartate + Glycerone phosphate (R04292, EC 2.5.1.72). Catalysed by quinolinate synthase: nadA (Q1W70_16560).
3. Quinolinate => Nicotinate D-ribonucleotide. Reaction R03348. No gene is listed for this step.
4. Nicotinate D-ribonucleotide => Deamino-NAD+. Reaction R03005 (nadD), as in step 8 of reaction sequence 20.
5. Deamino-NAD+ => NAD+. Reaction R00189 (nadE), as in step 9 of reaction sequence 20.

Reaction sequence 22 (genes listed for only part of it):
1. L-Valine <=> 3-Methyl-2-oxobutanoic acid. L-Valine + 2-Oxoglutarate <=> 3-Methyl-2-oxobutanoic acid + L-Glutamate (R01214, EC 2.6.1.42). Catalysed by branched-chain amino acid aminotransferase: Q1W70_22500.
2. 3-Methyl-2-oxobutanoic acid => 2-Dehydropantoate. 5,10-Methylenetetrahydrofolate + 3-Methyl-2-oxobutanoic acid + H2O <=> Tetrahydrofolate + 2-Dehydropantoate (R01226, EC 2.1.2.11). Catalysed by 3-methyl-2-oxobutanoate hydroxymethyltransferase: panB (Q1W70_14330).
3. 2-Dehydropantoate => (R)-Pantoate. (R)-Pantoate + NADP+ <=> 2-Dehydropantoate + NADPH + H+ (R02472, EC 1.1.1.169). Catalysed by 2-dehydropantoate 2-reductase: Q1W70_16430, Q1W70_18190.
4. New starting compound: L-Aspartate => beta-Alanine. Reaction R00489. No gene is listed for this step.
5. (R)-Pantoate + beta-Alanine => Pantothenate. ATP + (R)-Pantoate + beta-Alanine <=> AMP + Diphosphate + Pantothenate (R02473, EC 6.3.2.1). Catalysed by pantoate--beta-alanine ligase: panC (Q1W70_14325).

Reaction sequence 23 (genes listed for only part of it):
1. Tetrahydrofolate => 5,10-Methylenetetrahydrofolate. 5,10-Methylenetetrahydrofolate + Glycine + H2O <=> Tetrahydrofolate + L-Serine (R00945, EC 2.1.2.1). Catalysed by glycine hydroxymethyltransferase: glyA (Q1W70_10355), glyA (Q1W70_12430), glyA (Q1W70_13985).
2. 5,10-Methylenetetrahydrofolate <=> 5,10-Methenyltetrahydrofolate. 5,10-Methylenetetrahydrofolate + NADP+ <=> 5,10-Methenyltetrahydrofolate + NADPH (R01220, EC 1.5.1.5). Catalysed by methylenetetrahydrofolate dehydrogenase (NADP+) / methenyltetrahydrofolate cyclohydrolase: folD (Q1W70_01490).
3. 5,10-Methenyltetrahydrofolate <=> 10-Formyltetrahydrofolate. 5,10-Methenyltetrahydrofolate + H2O <=> 10-Formyltetrahydrofolate + H+ (R01655, EC 3.5.4.9). Catalysed by methylenetetrahydrofolate dehydrogenase (NADP+) / methenyltetrahydrofolate cyclohydrolase: folD.
4. 10-Formyltetrahydrofolate => Tetrahydrofolate. Reaction R00943. No gene is listed for this step.

Further reactions:
1,4-Dihydroxy-2-naphthoyl-CoA => 1,4-Dihydroxy-2-naphthoate. 1,4-Dihydroxy-2-naphthoyl-CoA + H2O <=> 1,4-Dihydroxy-2-naphthoate + CoA (R07262, EC 3.1.2.28). Catalysed by 1,4-dihydroxy-2-naphthoyl-CoA hydrolase: Q1W70_02455.
Demethylmenaquinol => Menaquinol. Demethylmenaquinol + S-Adenosyl-L-methionine <=> Menaquinol + S-Adenosyl-L-homocysteine (R09736, EC 2.1.1.163). Catalysed by demethylmenaquinone methyltransferase / 2-methoxy-6-polyprenyl-1,4-benzoquinol methylase: ubiE.
Coproporphyrin III => Fe-coproporphyrin III. Fe-coproporphyrin III + 2 H+ <=> Coproporphyrin III + Fe2+ (R11329, EC 4.99.1.9). Catalysed by protoporphyrin/coproporphyrin ferrochelatase: hemH.
D-Glucose 1-phosphate => UDP-glucose. UTP + D-Glucose 1-phosphate <=> Diphosphate + UDP-glucose (R00289, EC 2.7.7.9). Catalysed by UTP--glucose-1-phosphate uridylyltransferase: galU (Q1W70_25290).
UDP-glucose => UDP-glucuronate. UDP-glucose + H2O + 2 NAD+ <=> UDP-glucuronate + 2 NADH + 2 H+ (R00286, EC 1.1.1.22). Catalysed by UDPglucose 6-dehydrogenase: Q1W70_22930.
3-Aminopropanal => beta-Alanine. 3-Aminopropanal + NAD+ + H2O <=> beta-Alanine + NADH + H+ (R00904, EC 1.2.1.3). Catalysed by aldehyde dehydrogenase (NAD+): Q1W70_23960.
8-Amino-7-(carboxyamino)nonanoate => Dethiobiotin. 8-Amino-7-(carboxyamino)nonanoate + ATP <=> Dethiobiotin + ADP + Orthophosphate (R12934, EC 6.3.3.3). Catalysed by dethiobiotin synthetase: bioD.
Chorismate => 4-Amino-4-deoxychorismate. Chorismate + L-Glutamine <=> 4-Amino-4-deoxychorismate + L-Glutamate (R01716, EC 2.6.1.85). Catalysed by para-aminobenzoate synthetase component I: pabB (Q1W70_19000).
4-Amino-4-deoxychorismate => 4-Aminobenzoate. 4-Amino-4-deoxychorismate <=> 4-Aminobenzoate + Pyruvate (R05553, EC 4.1.3.38). Catalysed by 4-amino-4-deoxychorismate lyase: pabC (Q1W70_02180).
Phylloquinone => Phylloquinol. Phylloquinone + NADH + H+ <=> Phylloquinol + NAD+ (R03816, EC 1.6.5.2). Catalysed by NAD(P)H dehydrogenase (quinone): Q1W70_23935; NAD(P)H dehydrogenase (quinone): wrbA (Q1W70_17155).
Heme => Heme O. Heme + H2O + trans,trans-Farnesyl diphosphate <=> Heme O + Diphosphate (R07411, EC 2.5.1.141). Catalysed by heme o synthase: cyoE (Q1W70_09750), cyoE (Q1W70_15180).
Heme O => Heme A. Heme O + H2O + 2 Acceptor <=> Heme A + 2 Reduced acceptor (R07412, EC 1.17.99.9). Catalysed by heme a synthase: Q1W70_09755.
GTP => 7,8-Dihydroneopterin 3'-triphosphate. GTP + H2O <=> 7,8-Dihydroneopterin 3'-triphosphate + Formate (R00424, EC 3.5.4.16). Catalysed by GTP cyclohydrolase IA: folE; GTP cyclohydrolase IB: folE2.
7,8-Dihydroneopterin 3'-triphosphate => 6-Pyruvoyltetrahydropterin. 7,8-Dihydroneopterin 3'-triphosphate <=> 6-Pyruvoyltetrahydropterin + Triphosphate (R04286, EC 4.2.3.12). Catalysed by 6-pyruvoyltetrahydropterin/6-carboxytetrahydropterin synthase: queD (Q1W70_00140), queD (Q1W70_01895).
4-Methyl-5-(2-phosphooxyethyl)thiazole + 4-Amino-5-hydroxymethyl-2-methylpyrimidine diphosphate => Thiamin monophosphate. 4-Amino-5-hydroxymethyl-2-methylpyrimidine diphosphate + 4-Methyl-5-(2-phosphooxyethyl)thiazole <=> Diphosphate + Thiamin monophosphate (R03223, EC 2.5.1.3). Catalysed by thiamine-phosphate pyrophosphorylase: thiE.
Menaquinone => Menaquinol. Menaquinone + H+ + NADH <=> Menaquinol + NAD+ (R02964, EC 1.6.5.2). Catalysed by NAD(P)H dehydrogenase (quinone): Q1W70_23935; NAD(P)H dehydrogenase (quinone): wrbA.
NAD+ => NADP+. ATP + NAD+ <=> ADP + NADP+ (R00104, EC 2.7.1.23). Catalysed by NAD+ kinase: Q1W70_24365.
Dihydrofolate <=> Folate. Dihydrofolate + NAD+ <=> Folate + NADH + H+ (R02235, EC 1.5.1.3). Catalysed by dihydrofolate reductase: Q1W70_11750.
Folate => Tetrahydrofolate. Tetrahydrofolate + 2 NAD+ <=> Folate + 2 NADH + 2 H+ (R00937, EC 1.5.1.3). Catalysed by dihydrofolate reductase: Q1W70_11750.
Tetrahydrofolate <=> THF-L-glutamate. ATP + Tetrahydrofolate + L-Glutamate <=> ADP + Orthophosphate + THF-L-glutamate (R00942, EC 6.3.2.17). Catalysed by dihydrofolate synthase / folylpolyglutamate synthase: folC.
Folate => Tetrahydrofolate. Tetrahydrofolate + 2 NADP+ <=> Folate + 2 NADPH + 2 H+ (R00940, EC 1.5.1.3). Catalysed by dihydrofolate reductase: Q1W70_11750.
Dihydrofolate <=> Folate. Dihydrofolate + NADP+ <=> Folate + NADPH + H+ (R02236, EC 1.5.1.3). Catalysed by dihydrofolate reductase: Q1W70_11750.
4-Amino-5-hydroxymethyl-2-methylpyrimidine => 4-Amino-2-methyl-5-(phosphooxymethyl)pyrimidine. ATP + 4-Amino-5-hydroxymethyl-2-methylpyrimidine <=> ADP + 4-Amino-2-methyl-5-(phosphooxymethyl)pyrimidine (R03471, EC 2.7.1.49). Catalysed by hydroxymethylpyrimidine/phosphomethylpyrimidine kinase: Q1W70_13765.
Enzyme N6-(dihydrolipoyl)lysine <=> Enzyme N6-(lipoyl)lysine. Enzyme N6-(dihydrolipoyl)lysine + NAD+ <=> Enzyme N6-(lipoyl)lysine + NADH + H+ (R07618, EC 1.8.1.4). Catalysed by dihydrolipoyl dehydrogenase: lpdA (Q1W70_02575), lpdA (Q1W70_10495), lpdA (Q1W70_22505).
Pyridoxal <=> Pyridoxal phosphate. ATP + Pyridoxal <=> ADP + Pyridoxal phosphate (R00174, EC 2.7.1.35). Catalysed by pyridoxine kinase: pdxY (Q1W70_10565).
L-Methionine => S-Adenosyl-L-methionine. Orthophosphate + Diphosphate + S-Adenosyl-L-methionine <=> ATP + L-Methionine + H2O (R00177, EC 2.5.1.6). Catalysed by S-adenosylmethionine synthetase: metK (Q1W70_12165).
Nicotinate => Nicotinate D-ribonucleotide. Nicotinate D-ribonucleotide + Diphosphate + ADP + Orthophosphate <=> Nicotinate + 5-Phospho-alpha-D-ribose 1-diphosphate + ATP + H2O + H+ (R01724, EC 6.3.4.21). Catalysed by nicotinate phosphoribosyltransferase: pncB (Q1W70_07515).
Cob(I)alamin => Cobamide coenzyme. ATP + Cob(I)alamin <=> Triphosphate + Cobamide coenzyme (R01492, EC 2.5.1.17). Catalysed by cob(I)alamin adenosyltransferase: Q1W70_16420; cob(I)alamin adenosyltransferase: cobO.
Pyridoxine <=> Pyridoxine phosphate. ATP + Pyridoxine <=> ADP + Pyridoxine phosphate (R01909, EC 2.7.1.35). Catalysed by pyridoxine kinase: pdxY.
L-Cysteine => [Enzyme]-S-sulfanylcysteine. [Enzyme]-cysteine + L-Cysteine <=> [Enzyme]-S-sulfanylcysteine + L-Alanine (R07460, EC 2.8.1.7). Catalysed by cysteine desulfurase: Q1W70_15545, Q1W70_18650.
Reduced FMN => Dimethylbenzimidazole. Reduced FMN + Oxygen <=> Dimethylbenzimidazole + D-Erythrose 4-phosphate + H2O (R09083, EC 1.13.11.79). Catalysed by 5,6-dimethylbenzimidazole synthase: bluB (Q1W70_17315).
Octanoic acid => [Lipoyl-carrier protein E2]-N6-octanoyl-L-lysine. ATP + Octanoic acid + Lipoyl-carrier protein E2 <=> [Lipoyl-carrier protein E2]-N6-octanoyl-L-lysine + AMP + Diphosphate (R12429, EC 6.3.1.20). Catalysed by lipoate---protein ligase: Q1W70_25625.
7,8-Dihydrobiopterin => Tetrahydrobiopterin. Tetrahydrobiopterin + NADP+ <=> 7,8-Dihydrobiopterin + NADPH + H+ (R11765, EC 1.5.1.3). Catalysed by dihydrofolate reductase: Q1W70_11750.
THF-polyglutamate <=> THF-polyglutamate. ATP + THF-polyglutamate(n) + L-Glutamate <=> ADP + Orthophosphate + THF-polyglutamate(n+1) (R04241, EC 6.3.2.17). Catalysed by dihydrofolate synthase / folylpolyglutamate synthase: folC.

Name of this pathway: Biosynthesis of cofactors - Pseudomonas kielensis
KEGG pathway pkj01240

Modules complete in this genome:
Riboflavin biosynthesis, plants and bacteria, GTP => riboflavin/FMN/FAD (M00125)
Tetrahydrofolate biosynthesis, GTP => THF (M00126)
Adenine ribonucleotide biosynthesis, IMP => ADP,ATP (M00049)
Pyrimidine ribonucleotide biosynthesis, UMP => UDP/UTP,CDP/CTP (M00052)
Glutathione biosynthesis, glutamate => glutathione (M00118)
Coenzyme A biosynthesis, pantothenate => CoA (M00120)
Heme biosynthesis, plants and bacteria, glutamate => heme (M00121)
Cobalamin biosynthesis, cobyrinate a,c-diamide => cobalamin (M00122)
Biotin biosynthesis, pimeloyl-ACP/CoA => biotin (M00123)
Pyridoxal phosphate biosynthesis, erythrose-4P => pyridoxal-P (M00124)
Pimeloyl-ACP biosynthesis, BioC-BioH pathway, malonyl-ACP => pimeloyl-ACP (M00572)
Siroheme biosynthesis, glutamyl-tRNA => siroheme (M00846)
Lipoic acid biosynthesis, plants and bacteria, octanoyl-ACP => dihydrolipoyl-E2/H (M00881)
Molybdenum cofactor biosynthesis, GTP => molybdenum cofactor (M00880)
